One subsystem of blankName (saracardoso/Metabolic_Models), a genome-scale metabolic model of Homo sapiens: 131 reactions and 7 genes.

1. MAR02780, EC 2.3.1.7
   CoA + O-acetylcarnitine => acetyl-CoA + L-carnitine  (endoplasmic reticulum)
   Genes: CRAT
   Evidence: PMID 14598172, 2351134, 6361812, 8132483 Closed in the default model.

2. MAR02783
   L-carnitine [cytosol] + malonyl-carnitin [endoplasmic reticulum] <=> L-carnitine [endoplasmic reticulum] + malonyl-carnitin [cytosol]
   Genes: SLC25A20 or SLC25A29
   Evidence: PMID 14598172, 18406340, 6361812, 8132483, 1735445, 1988962, 2351134, 2355017, 7892212

3. MAR02785, EC 2.3.1.7
   CoA + malonyl-carnitin <=> L-carnitine + malonyl-CoA  (endoplasmic reticulum)
   Genes: CRAT
   Evidence: PMID 1735445, 1988962, 2355017, 6361812, 7892212

4. MAR02794, EC 2.3.1.7
   (9E)-tetradecenoyl-CoA + L-carnitine => CoA + tetradecenoylcarnitine(5)  (endoplasmic reticulum)
   Genes: CRAT Closed in the default model.

5. MAR02793
   L-carnitine [cytosol] + tetradecenoylcarnitine(5) [endoplasmic reticulum] => L-carnitine [endoplasmic reticulum] + tetradecenoylcarnitine(5) [cytosol]
   Genes: SLC22A5 Closed in the default model.

6. MAR02796, EC 2.3.1.7
   (7Z)-tetradecenoyl-CoA + L-carnitine => CoA + tetradecenoylcarnitine(7)  (endoplasmic reticulum)
   Genes: CRAT Closed in the default model.

7. MAR02795
   L-carnitine [cytosol] + tetradecenoylcarnitine(7) [endoplasmic reticulum] => L-carnitine [endoplasmic reticulum] + tetradecenoylcarnitine(7) [cytosol]
   Genes: SLC22A5 Closed in the default model.

8. MAR02798, EC 2.3.1.7
   5-tetradecenoyl-CoA + L-carnitine => CoA + tetradecenoylcarnitine(9)  (endoplasmic reticulum)
   Genes: CRAT Closed in the default model.

9. MAR02797
   L-carnitine [cytosol] + tetradecenoylcarnitine(9) [endoplasmic reticulum] => L-carnitine [endoplasmic reticulum] + tetradecenoylcarnitine(9) [cytosol]
   Genes: SLC22A5 Closed in the default model.

10. MAR02806, EC 2.3.1.7
   7-hexadecenoyl-CoA + L-carnitine => CoA + hexadecenoylcarnitine(9)  (endoplasmic reticulum)
   Genes: CRAT Closed in the default model.

11. MAR02805
   hexadecenoylcarnitine(9) [endoplasmic reticulum] + L-carnitine [cytosol] => hexadecenoylcarnitine(9) [cytosol] + L-carnitine [endoplasmic reticulum]
   Genes: SLC22A5 Closed in the default model.

12. MAR02807
   L-carnitine [cytosol] + palmitoleoyl-carnitine [endoplasmic reticulum] <=> L-carnitine [endoplasmic reticulum] + palmitoleoyl-carnitine [cytosol]
   Genes: SLC22A5
   Evidence: PMID 14598172, 18406340, 6361812, 8132483, 1735445, 1988962, 2351134, 2355017, 7892212

13. MAR02809, EC 2.3.1.7
   CoA + palmitoleoyl-carnitine <=> L-carnitine + palmitoleoyl-CoA  (endoplasmic reticulum)
   Genes: CRAT
   Evidence: PMID 1735445, 1988962, 2355017, 6361812, 7892212

14. MAR02814, EC 2.3.1.7
   (10Z)-heptadecenoyl-CoA + L-carnitine => CoA + heptadecenoylcarnitine(7)  (endoplasmic reticulum)
   Genes: CRAT Closed in the default model.

15. MAR02813
   heptadecenoylcarnitine(7) [endoplasmic reticulum] + L-carnitine [cytosol] => heptadecenoylcarnitine(7) [cytosol] + L-carnitine [endoplasmic reticulum]
   Genes: SLC22A5 Closed in the default model.

16. MAR02816, EC 2.3.1.7
   9-heptadecenoyl-CoA + L-carnitine => CoA + heptadecenoylcarnitine(8)  (endoplasmic reticulum)
   Genes: CRAT Closed in the default model.

17. MAR02815
   heptadecenoylcarnitine(8) [endoplasmic reticulum] + L-carnitine [cytosol] => heptadecenoylcarnitine(8) [cytosol] + L-carnitine [endoplasmic reticulum]
   Genes: SLC22A5 Closed in the default model.

18. MAR02817
   L-carnitine [cytosol] + stearoylcarnitine [endoplasmic reticulum] <=> L-carnitine [endoplasmic reticulum] + stearoylcarnitine [cytosol]
   Genes: SLC22A5

19. MAR02819, EC 2.3.1.7
   CoA + stearoylcarnitine <=> L-carnitine + stearoyl-CoA  (endoplasmic reticulum)
   Genes: CRAT

20. MAR02822, EC 2.3.1.7
   (13Z)-octadecenoyl-CoA + L-carnitine => CoA + octadecenoylcarnitine(5)  (endoplasmic reticulum)
   Genes: CRAT Closed in the default model.

21. MAR02821
   L-carnitine [cytosol] + octadecenoylcarnitine(5) [endoplasmic reticulum] => L-carnitine [endoplasmic reticulum] + octadecenoylcarnitine(5) [cytosol]
   Genes: SLC22A5 Closed in the default model.

22. MAR02825
   L-carnitine [endoplasmic reticulum] + L-oleoylcarnitine [cytosol] => L-carnitine [cytosol] + L-oleoylcarnitine [endoplasmic reticulum]
   Genes: SLC22A5
   Evidence: PMID 14598172, 18406340, 6361812, 8132483, 1735445, 1988962, 2351134, 2355017, 7892212 Closed in the default model.

23. MAR02778
   L-carnitine [cytosol] + O-acetylcarnitine [endoplasmic reticulum] => L-carnitine [endoplasmic reticulum] + O-acetylcarnitine [cytosol]
   Genes: SLC22A5
   Evidence: PMID 14598172, 18406340, 6361812, 8132483, 1735445, 1988962, 2351134, 2355017, 7892212 Closed in the default model.

24. MAR02829
   (9E)-octadecenoylcarnitine [cytosol] + L-carnitine [endoplasmic reticulum] => (9E)-octadecenoylcarnitine [endoplasmic reticulum] + L-carnitine [cytosol]
   Genes: SLC22A5 Closed in the default model.

25. MAR02830, EC 2.3.1.7
   (9E)-octadecenoylcarnitine + CoA => (9E)-octadecenoyl-CoA + L-carnitine  (endoplasmic reticulum)
   Genes: CRAT Closed in the default model.

26. MAR02832, EC 2.3.1.7
   (7Z)-octadecenoyl-CoA + L-carnitine => CoA + octadecenoylcarnitine(11)  (endoplasmic reticulum)
   Genes: CRAT Closed in the default model.

27. MAR02831
   L-carnitine [cytosol] + octadecenoylcarnitine(11) [endoplasmic reticulum] => L-carnitine [endoplasmic reticulum] + octadecenoylcarnitine(11) [cytosol]
   Genes: SLC22A5 Closed in the default model.

28. MAR02833
   (6Z,9Z)-octadecadienoylcarnitine [cytosol] + L-carnitine [endoplasmic reticulum] => (6Z,9Z)-octadecadienoylcarnitine [endoplasmic reticulum] + L-carnitine [cytosol]
   Genes: SLC22A5 Closed in the default model.

29. MAR02834, EC 2.3.1.7
   (6Z,9Z)-octadecadienoylcarnitine + CoA => (6Z,9Z)-octadecadienoyl-CoA + L-carnitine  (endoplasmic reticulum)
   Genes: CRAT Closed in the default model.

30. MAR02840, EC 2.3.1.7
   (11Z)-eicosenoyl-CoA + L-carnitine => CoA + eicosenoylcarnitine(9)  (endoplasmic reticulum)
   Genes: CRAT Closed in the default model.

31. MAR02839
   eicosenoylcarnitine(9) [endoplasmic reticulum] + L-carnitine [cytosol] => eicosenoylcarnitine(9) [cytosol] + L-carnitine [endoplasmic reticulum]
   Genes: SLC22A5 Closed in the default model.

32. MAR02842, EC 2.3.1.7
   9-eicosenoyl-CoA + L-carnitine => CoA + eicosenoylcarnitine(11)  (endoplasmic reticulum)
   Genes: CRAT Closed in the default model.

33. MAR02841
   eicosenoylcarnitine(11) [endoplasmic reticulum] + L-carnitine [cytosol] => eicosenoylcarnitine(11) [cytosol] + L-carnitine [endoplasmic reticulum]
   Genes: SLC22A5 Closed in the default model.

34. MAR02844, EC 2.3.1.7
   (13Z)-eicosenoyl-CoA + L-carnitine => CoA + eicosenoylcarnitine(7)  (endoplasmic reticulum)
   Genes: CRAT Closed in the default model.

35. MAR02843
   eicosenoylcarnitine(7) [endoplasmic reticulum] + L-carnitine [cytosol] => eicosenoylcarnitine(7) [cytosol] + L-carnitine [endoplasmic reticulum]
   Genes: SLC22A5 Closed in the default model.

36. MAR02845
   (8Z,11Z)-eicosadienoylcarnitine [cytosol] + L-carnitine [endoplasmic reticulum] => (8Z,11Z)-eicosadienoylcarnitine [endoplasmic reticulum] + L-carnitine [cytosol]
   Genes: SLC22A5 Closed in the default model.

37. MAR02787
   dodecanoylcarnitine [endoplasmic reticulum] + L-carnitine [cytosol] => dodecanoylcarnitine [cytosol] + L-carnitine [endoplasmic reticulum]
   Genes: SLC22A5 Closed in the default model.

38. MAR02846, EC 2.3.1.7
   (8Z,11Z)-eicosadienoyl-CoA + L-carnitine => (8Z,11Z)-eicosadienoylcarnitine + CoA  (endoplasmic reticulum)
   Genes: CRAT Closed in the default model.

39. MAR02847
   (5Z,8Z,11Z)-eicosatrienoylcarnitine [cytosol] + L-carnitine [endoplasmic reticulum] => (5Z,8Z,11Z)-eicosatrienoylcarnitine [endoplasmic reticulum] + L-carnitine [cytosol]
   Genes: SLC22A5 Closed in the default model.

40. MAR02789
   L-carnitine [cytosol] + tridecanoylcarnitine [endoplasmic reticulum] => L-carnitine [endoplasmic reticulum] + tridecanoylcarnitine [cytosol]
   Genes: SLC22A5 Closed in the default model.

41. MAR02848, EC 2.3.1.7
   (5Z,8Z,11Z)-eicosatrienoyl-CoA + L-carnitine => (5Z,8Z,11Z)-eicosatrienoylcarnitine + CoA  (endoplasmic reticulum)
   Genes: CRAT Closed in the default model.

42. MAR02854, EC 2.3.1.7
   (13Z)-docosenoyl-CoA + L-carnitine => CoA + docosenoylcarnitine  (endoplasmic reticulum)
   Genes: CRAT Closed in the default model.

43. MAR02853
   docosenoylcarnitine [endoplasmic reticulum] + L-carnitine [cytosol] => docosenoylcarnitine [cytosol] + L-carnitine [endoplasmic reticulum]
   Genes: SLC22A5 Closed in the default model.

44. MAR02856, EC 2.3.1.7
   (11Z)-docosenoyl-CoA + L-carnitine => CoA + docosenoylcarnitine(11)  (endoplasmic reticulum)
   Genes: CRAT Closed in the default model.

45. MAR02855
   docosenoylcarnitine(11) [endoplasmic reticulum] + L-carnitine [cytosol] => docosenoylcarnitine(11) [cytosol] + L-carnitine [endoplasmic reticulum]
   Genes: SLC22A5 Closed in the default model.

46. MAR02861
   (6Z,9Z,12Z,15Z)-octadecatetraenoylcarnitine [cytosol] + L-carnitine [endoplasmic reticulum] => (6Z,9Z,12Z,15Z)-octadecatetraenoylcarnitine [endoplasmic reticulum] + L-carnitine [cytosol]
   Genes: SLC22A5 Closed in the default model.

47. MAR02791
   L-carnitine [cytosol] + tetradecanoylcarnitine [endoplasmic reticulum] => L-carnitine [endoplasmic reticulum] + tetradecanoylcarnitine [cytosol]
   Genes: SLC22A5 Closed in the default model.

48. MAR02862, EC 2.3.1.7
   (6Z,9Z,12Z,15Z)-octadecatetraenoyl-CoA + L-carnitine => (6Z,9Z,12Z,15Z)-octadecatetraenoylcarnitine + CoA  (endoplasmic reticulum)
   Genes: CRAT Closed in the default model.

49. MAR02863
   (8Z,11Z,14Z,17Z)-eicosatetraenoylcarnitine [cytosol] + L-carnitine [endoplasmic reticulum] => (8Z,11Z,14Z,17Z)-eicosatetraenoylcarnitine [endoplasmic reticulum] + L-carnitine [cytosol]
   Genes: SLC22A5 Closed in the default model.

50. MAR02799
   L-carnitine [cytosol] + pentadecanoylcarnitine [endoplasmic reticulum] => L-carnitine [endoplasmic reticulum] + pentadecanoylcarnitine [cytosol]
   Genes: SLC22A5 Closed in the default model.

51. MAR02864, EC 2.3.1.7
   (8Z,11Z,14Z,17Z)-eicosatetraenoyl-CoA + L-carnitine => (8Z,11Z,14Z,17Z)-eicosatetraenoylcarnitine + CoA  (endoplasmic reticulum)
   Genes: CRAT Closed in the default model.

52. MAR02865
   (5Z,8Z,11Z,14Z,17Z)-eicosapentaenoylcarnitine [cytosol] + L-carnitine [endoplasmic reticulum] => (5Z,8Z,11Z,14Z,17Z)-eicosapentaenoylcarnitine [endoplasmic reticulum] + L-carnitine [cytosol]
   Genes: SLC22A5 Closed in the default model.

53. MAR02801
   L-carnitine [cytosol] + L-palmitoylcarnitine [endoplasmic reticulum] => L-carnitine [endoplasmic reticulum] + L-palmitoylcarnitine [cytosol]
   Genes: SLC22A5
   Evidence: PMID 14598172, 18406340, 6361812, 8132483, 1735445, 1988962, 2351134, 2355017, 7892212, 9399886 Closed in the default model.

54. MAR02866, EC 2.3.1.7
   (5Z,8Z,11Z,14Z,17Z)-eicosapentaenoyl-CoA + L-carnitine => (5Z,8Z,11Z,14Z,17Z)-eicosapentaenoylcarnitine + CoA  (endoplasmic reticulum)
   Genes: CRAT Closed in the default model.

55. MAR02867
   (7Z,10Z,13Z,16Z,19Z)-docosapentaenoylcarnitine [cytosol] + L-carnitine [endoplasmic reticulum] <=> (7Z,10Z,13Z,16Z,19Z)-docosapentaenoylcarnitine [endoplasmic reticulum] + L-carnitine [cytosol]
   Genes: SLC22A5

56. MAR02868, EC 2.3.1.7
   (7Z,10Z,13Z,16Z,19Z)-docosapentaenoyl-CoA + L-carnitine <=> (7Z,10Z,13Z,16Z,19Z)-docosapentaenoylcarnitine + CoA  (endoplasmic reticulum)
   Genes: CRAT

57. MAR02811
   heptadecanoylcarnitine [endoplasmic reticulum] + L-carnitine [cytosol] => heptadecanoylcarnitine [cytosol] + L-carnitine [endoplasmic reticulum]
   Genes: SLC22A5 Closed in the default model.

58. MAR02869
   docosahexaenoylcarnitine [endoplasmic reticulum] + L-carnitine [cytosol] <=> docosahexaenoylcarnitine [cytosol] + L-carnitine [endoplasmic reticulum]
   Genes: SLC22A5

59. MAR02870, EC 2.3.1.7
   (4Z,7Z,10Z,13Z,16Z,19Z)-docosahexaenoyl-CoA + L-carnitine <=> CoA + docosahexaenoylcarnitine  (endoplasmic reticulum)
   Genes: CRAT

60. MAR02871
   (11Z,14Z,17Z)-eicosatrienoylcarnitine [cytosol] + L-carnitine [endoplasmic reticulum] => (11Z,14Z,17Z)-eicosatrienoylcarnitine [endoplasmic reticulum] + L-carnitine [cytosol]
   Genes: SLC22A5 Closed in the default model.

61. MAR02823
   L-carnitine [cytosol] + octadecenoylcarnitine(7) [endoplasmic reticulum] => L-carnitine [endoplasmic reticulum] + octadecenoylcarnitine(7) [cytosol]
   Genes: SLC22A5 Closed in the default model.

62. MAR02872, EC 2.3.1.7
   (11Z,14Z,17Z)-eicosatrienoyl-CoA + L-carnitine => (11Z,14Z,17Z)-eicosatrienoylcarnitine + CoA  (endoplasmic reticulum)
   Genes: CRAT Closed in the default model.

63. MAR02873
   13,16,19-docosatrienoylcarnitine [cytosol] + L-carnitine [endoplasmic reticulum] => 13,16,19-docosatrienoylcarnitine [endoplasmic reticulum] + L-carnitine [cytosol]
   Genes: SLC22A5 Closed in the default model.

64. MAR02835
   L-carnitine [cytosol] + nonadecanoylcarnitine [endoplasmic reticulum] => L-carnitine [endoplasmic reticulum] + nonadecanoylcarnitine [cytosol]
   Genes: SLC22A5 Closed in the default model.

65. MAR02874, EC 2.3.1.7
   13,16,19-docosatrienoyl-CoA + L-carnitine => 13,16,19-docosatrienoylcarnitine + CoA  (endoplasmic reticulum)
   Genes: CRAT Closed in the default model.

66. MAR02875
   10,13,16,19-docosatetraenoylcarnitine [cytosol] + L-carnitine [endoplasmic reticulum] => 10,13,16,19-docosatetraenoylcarnitine [endoplasmic reticulum] + L-carnitine [cytosol]
   Genes: SLC22A5 Closed in the default model.

67. MAR02837
   eicosanoylcarnitine [endoplasmic reticulum] + L-carnitine [cytosol] => eicosanoylcarnitine [cytosol] + L-carnitine [endoplasmic reticulum]
   Genes: SLC22A5 Closed in the default model.

68. MAR02876, EC 2.3.1.7
   10,13,16,19-docosatetraenoyl-CoA + L-carnitine => 10,13,16,19-docosatetraenoylcarnitine + CoA  (endoplasmic reticulum)
   Genes: CRAT Closed in the default model.

69. MAR02878
   12,15,18,21-tetracosatetraenoylcarnitine [cytosol] + L-carnitine [endoplasmic reticulum] <=> 12,15,18,21-tetracosatetraenoylcarnitine [endoplasmic reticulum] + L-carnitine [cytosol]
   Genes: SLC22A5

70. MAR02879, EC 2.3.1.7
   12,15,18,21-tetracosatetraenoyl-CoA + L-carnitine <=> 12,15,18,21-tetracosatetraenoylcarnitine + CoA  (endoplasmic reticulum)
   Genes: CRAT

71. MAR02849
   heneicosanoylcarnitine [endoplasmic reticulum] + L-carnitine [cytosol] => heneicosanoylcarnitine [cytosol] + L-carnitine [endoplasmic reticulum]
   Genes: SLC22A5 Closed in the default model.

72. MAR02880
   L-carnitine [cytosol] + linoleic-carnitine [endoplasmic reticulum] <=> L-carnitine [endoplasmic reticulum] + linoleic-carnitine [cytosol]
   Genes: SLC22A5

73. MAR02882, EC 2.3.1.7
   CoA + linoleic-carnitine <=> L-carnitine + linoleoyl-CoA  (endoplasmic reticulum)
   Genes: CRAT

74. MAR02896
   L-carnitine [cytosol] + ocosatetraenoylcarnitine [endoplasmic reticulum] <=> L-carnitine [endoplasmic reticulum] + ocosatetraenoylcarnitine [cytosol]
   Genes: SLC22A5

75. MAR02897, EC 2.3.1.7
   (7Z,10Z,13Z,16Z)-docosatetraenoyl-CoA + L-carnitine <=> CoA + ocosatetraenoylcarnitine  (endoplasmic reticulum)
   Genes: CRAT

76. MAR02898
   (4Z,7Z,10Z,13Z,16Z)-docosapentaenoylcarnitine [cytosol] + L-carnitine [endoplasmic reticulum] => (4Z,7Z,10Z,13Z,16Z)-docosapentaenoylcarnitine [endoplasmic reticulum] + L-carnitine [cytosol]
   Genes: SLC22A5 Closed in the default model.

77. MAR02851
   docosanoylcarnitine [endoplasmic reticulum] + L-carnitine [cytosol] => docosanoylcarnitine [cytosol] + L-carnitine [endoplasmic reticulum]
   Genes: SLC22A5 Closed in the default model.

78. MAR02899, EC 2.3.1.7
   (4Z,7Z,10Z,13Z,16Z)-docosapentaenoyl-CoA + L-carnitine => (4Z,7Z,10Z,13Z,16Z)-docosapentaenoylcarnitine + CoA  (endoplasmic reticulum)
   Genes: CRAT Closed in the default model.

79. MAR02900
   eicosadienoylcarnitine [endoplasmic reticulum] + L-carnitine [cytosol] <=> eicosadienoylcarnitine [cytosol] + L-carnitine [endoplasmic reticulum]
   Genes: SLC22A5

80. MAR02901, EC 2.3.1.7
   (11Z,14Z)-eicosadienoyl-CoA + L-carnitine <=> CoA + eicosadienoylcarnitine  (endoplasmic reticulum)
   Genes: CRAT

81. MAR02902
   (13Z,16Z)-docosadienoylcarnitine [cytosol] + L-carnitine [endoplasmic reticulum] => (13Z,16Z)-docosadienoylcarnitine [endoplasmic reticulum] + L-carnitine [cytosol]
   Genes: SLC22A5 Closed in the default model.

82. MAR02857
   L-carnitine [cytosol] + octadecatrienoylcarnitine [endoplasmic reticulum] => L-carnitine [endoplasmic reticulum] + octadecatrienoylcarnitine [cytosol]
   Genes: SLC22A5 Closed in the default model.

83. MAR02903, EC 2.3.1.7
   (13Z,16Z)-docosadienoyl-CoA + L-carnitine => (13Z,16Z)-docosadienoylcarnitine + CoA + H+  (endoplasmic reticulum)
   Genes: CRAT Closed in the default model.

84. MAR02904
   10,13,16-docosatrienoylcarnitine [cytosol] + L-carnitine [endoplasmic reticulum] <=> 10,13,16-docosatrienoylcarnitine [endoplasmic reticulum] + L-carnitine [cytosol]
   Genes: SLC22A5

85. MAR02905, EC 2.3.1.7
   10,13,16-docosatrienoyl-CoA + L-carnitine <=> 10,13,16-docosatrienoylcarnitine + CoA  (endoplasmic reticulum)
   Genes: CRAT

86. MAR02884
   gamma-linolenoylcarnitine [endoplasmic reticulum] + L-carnitine [cytosol] => gamma-linolenoylcarnitine [cytosol] + L-carnitine [endoplasmic reticulum]
   Genes: SLC22A5 Closed in the default model.

87. MAR02913
   (15Z)-tetracosenoylcarnitine [cytosol] + L-carnitine [endoplasmic reticulum] <=> (15Z)-tetracosenoylcarnitine [endoplasmic reticulum] + L-carnitine [cytosol]
   Genes: SLC22A5

88. MAR02914, EC 2.3.1.7
   (15Z)-tetracosenoyl-CoA + L-carnitine <=> (15Z)-tetracosenoylcarnitine + CoA  (endoplasmic reticulum)
   Genes: CRAT

89. MAR02888
   eicosatrienoylcarnitine [endoplasmic reticulum] + L-carnitine [cytosol] => eicosatrienoylcarnitine [cytosol] + L-carnitine [endoplasmic reticulum]
   Genes: SLC22A5 Closed in the default model.

90. MAR02922
   (9Z,12Z,15Z,18Z,21Z)-tetracosapentaenoylcarnitine [cytosol] + L-carnitine [endoplasmic reticulum] => (9Z,12Z,15Z,18Z,21Z)-tetracosapentaenoylcarnitine [endoplasmic reticulum] + L-carnitine [cytosol]
   Genes: SLC22A5 Closed in the default model.

91. MAR02892
   arachidonyl-carnitine [endoplasmic reticulum] + L-carnitine [cytosol] => arachidonyl-carnitine [cytosol] + L-carnitine [endoplasmic reticulum]
   Genes: SLC22A5 Closed in the default model.

92. MAR02923, EC 2.3.1.7
   (9Z,12Z,15Z,18Z,21Z)-tetracosapentaenoyl-CoA + L-carnitine => (9Z,12Z,15Z,18Z,21Z)-tetracosapentaenoylcarnitine + CoA  (endoplasmic reticulum)
   Genes: CRAT Closed in the default model.

93. MAR02925
   (9Z,12Z,15Z,18Z)-tetracosatetraenoylcarnitine [cytosol] + L-carnitine [endoplasmic reticulum] => (9Z,12Z,15Z,18Z)-tetracosatetraenoylcarnitine [endoplasmic reticulum] + L-carnitine [cytosol]
   Genes: SLC22A5 Closed in the default model.

94. MAR02907
   L-carnitine [cytosol] + tricosanoylcarnitine [endoplasmic reticulum] => L-carnitine [endoplasmic reticulum] + tricosanoylcarnitine [cytosol]
   Genes: SLC22A5 Closed in the default model.

95. MAR02926, EC 2.3.1.7
   (9Z,12Z,15Z,18Z)-tetracosatetraenoyl-CoA + L-carnitine => (9Z,12Z,15Z,18Z)-tetracosatetraenoylcarnitine + CoA  (endoplasmic reticulum)
   Genes: CRAT Closed in the default model.

96. MAR02928
   (6Z,9Z,12Z,15Z,18Z)-tetracosapentaenoylcarnitine [cytosol] + L-carnitine [endoplasmic reticulum] => (6Z,9Z,12Z,15Z,18Z)-tetracosapentaenoylcarnitine [endoplasmic reticulum] + L-carnitine [cytosol]
   Genes: SLC22A5 Closed in the default model.

97. MAR02910
   L-carnitine [cytosol] + tetracosanoylcarnitine [endoplasmic reticulum] => L-carnitine [endoplasmic reticulum] + tetracosanoylcarnitine [cytosol]
   Genes: SLC22A5 Closed in the default model.

98. MAR02929, EC 2.3.1.7
   (6Z,9Z,12Z,15Z,18Z)-tetracosapentaenoyl-CoA + L-carnitine => (6Z,9Z,12Z,15Z,18Z)-tetracosapentaenoylcarnitine + CoA  (endoplasmic reticulum)
   Genes: CRAT Closed in the default model.

99. MAR02931
   (6Z,9Z,12Z,15Z,18Z,21Z)-tetracosahexaenoylcarnitine [cytosol] + L-carnitine [endoplasmic reticulum] => (6Z,9Z,12Z,15Z,18Z,21Z)-tetracosahexaenoylcarnitine [endoplasmic reticulum] + L-carnitine [cytosol]
   Genes: SLC22A5 Closed in the default model.

100. MAR02912, EC 2.3.1.21
   (15Z)-tetracosenoyl-CoA + L-carnitine <=> (15Z)-tetracosenoylcarnitine + CoA  (cytosol)
   Genes: CPT1A or CPT1C or CPT1B

101. MAR02916
   hexacosanoylcarnitine [endoplasmic reticulum] + L-carnitine [cytosol] => hexacosanoylcarnitine [cytosol] + L-carnitine [endoplasmic reticulum]
   Genes: SLC22A5 Closed in the default model.

102. MAR02915, EC 2.3.1.21
   CoA + hexacosanoylcarnitine => hexacosanoyl-CoA + L-carnitine  (cytosol)
   Genes: CPT1A or CPT1C or CPT1B Closed in the default model.

103. MAR02919
   hexacosenoylcarnitine [endoplasmic reticulum] + L-carnitine [cytosol] => hexacosenoylcarnitine [cytosol] + L-carnitine [endoplasmic reticulum]
   Genes: SLC22A5 Closed in the default model.

104. MAR02918, EC 2.3.1.21
   CoA + hexacosenoylcarnitine => hexacosenoyl-CoA + L-carnitine  (cytosol)
   Genes: CPT1A or CPT1C or CPT1B Closed in the default model.

105. MAR02921, EC 2.3.1.21
   (9Z,12Z,15Z,18Z,21Z)-tetracosapentaenoyl-CoA + L-carnitine <=> (9Z,12Z,15Z,18Z,21Z)-tetracosapentaenoylcarnitine + CoA  (cytosol)
   Genes: CPT1A or CPT1C or CPT1B

106. MAR02924, EC 2.3.1.21
   (9Z,12Z,15Z,18Z)-tetracosatetraenoyl-CoA + L-carnitine <=> (9Z,12Z,15Z,18Z)-tetracosatetraenoylcarnitine + CoA  (cytosol)
   Genes: CPT1A or CPT1C or CPT1B

107. MAR02927, EC 2.3.1.21
   (6Z,9Z,12Z,15Z,18Z)-tetracosapentaenoyl-CoA + L-carnitine <=> (6Z,9Z,12Z,15Z,18Z)-tetracosapentaenoylcarnitine + CoA  (cytosol)
   Genes: CPT1A or CPT1C or CPT1B

108. MAR02930, EC 2.3.1.21
   (6Z,9Z,12Z,15Z,18Z,21Z)-tetracosahexaenoyl-CoA + L-carnitine => (6Z,9Z,12Z,15Z,18Z,21Z)-tetracosahexaenoylcarnitine + CoA  (cytosol)
   Genes: CPT1A or CPT1C or CPT1B Closed in the default model.

109. MAR02932, EC 2.3.1.7
   (6Z,9Z,12Z,15Z,18Z,21Z)-tetracosahexaenoyl-CoA + L-carnitine => (6Z,9Z,12Z,15Z,18Z,21Z)-tetracosahexaenoylcarnitine + CoA  (endoplasmic reticulum)
   Genes: CRAT Closed in the default model.

110. MAR02909, EC 2.3.1.21
   CoA + tetracosanoylcarnitine => L-carnitine + tetracosanoyl-CoA  (cytosol)
   Genes: CPT1A or CPT1C or CPT1B Closed in the default model.

111. MAR02906, EC 2.3.1.21
   CoA + tricosanoylcarnitine => L-carnitine + tricosanoyl-CoA  (cytosol)
   Genes: CPT1A or CPT1C or CPT1B Closed in the default model.

112. MAR02827, EC 2.3.1.7
   CoA + L-oleoylcarnitine => L-carnitine + oleoyl-CoA  (endoplasmic reticulum)
   Genes: CRAT
   Evidence: PMID 1735445, 1988962, 2355017, 6361812, 7892212 Closed in the default model.

113. MAR02788, EC 2.3.1.7
   CoA + dodecanoylcarnitine => lauroyl-CoA + L-carnitine  (endoplasmic reticulum)
   Genes: CRAT Closed in the default model.

114. MAR02790, EC 2.3.1.7
   CoA + tridecanoylcarnitine => L-carnitine + tridecanoyl-CoA  (endoplasmic reticulum)
   Genes: CRAT Closed in the default model.

115. MAR02792, EC 2.3.1.7
   CoA + tetradecanoylcarnitine => L-carnitine + myristoyl-CoA  (endoplasmic reticulum)
   Genes: CRAT Closed in the default model.

116. MAR02800, EC 2.3.1.7
   CoA + pentadecanoylcarnitine => L-carnitine + pentadecanoyl-CoA  (endoplasmic reticulum)
   Genes: CRAT Closed in the default model.

117. MAR02803, EC 2.3.1.7
   CoA + L-palmitoylcarnitine => L-carnitine + palmitoyl-CoA  (endoplasmic reticulum)
   Genes: CRAT
   Evidence: PMID 1735445, 1988962, 2355017, 6361812, 7892212, 7711730 Closed in the default model.

118. MAR02812, EC 2.3.1.7
   CoA + heptadecanoylcarnitine => heptadecanoyl-CoA + L-carnitine  (endoplasmic reticulum)
   Genes: CRAT Closed in the default model.

119. MAR02824, EC 2.3.1.7
   CoA + octadecenoylcarnitine(7) => cis-vaccenoyl-CoA + L-carnitine  (endoplasmic reticulum)
   Genes: CRAT Closed in the default model.

120. MAR02836, EC 2.3.1.7
   CoA + nonadecanoylcarnitine => L-carnitine + nonadecanoyl-CoA  (endoplasmic reticulum)
   Genes: CRAT Closed in the default model.

121. MAR02838, EC 2.3.1.7
   CoA + eicosanoylcarnitine => eicosanoyl-CoA + L-carnitine  (endoplasmic reticulum)
   Genes: CRAT Closed in the default model.

122. MAR02850, EC 2.3.1.7
   CoA + heneicosanoylcarnitine => heneicosanoyl-CoA + L-carnitine  (endoplasmic reticulum)
   Genes: CRAT Closed in the default model.

123. MAR02852, EC 2.3.1.7
   CoA + docosanoylcarnitine => docosanoyl-CoA + L-carnitine  (endoplasmic reticulum)
   Genes: CRAT Closed in the default model.

124. MAR02859, EC 2.3.1.7
   CoA + octadecatrienoylcarnitine => L-carnitine + linolenoyl-CoA  (endoplasmic reticulum)
   Genes: CRAT Closed in the default model.

125. MAR02886, EC 2.3.1.7
   CoA + gamma-linolenoylcarnitine => gamma-linolenoyl-CoA + L-carnitine  (endoplasmic reticulum)
   Genes: CRAT Closed in the default model.

126. MAR02890, EC 2.3.1.7
   CoA + eicosatrienoylcarnitine => dihomo-gamma-linolenoyl-CoA + L-carnitine  (endoplasmic reticulum)
   Genes: CRAT Closed in the default model.

127. MAR02894, EC 2.3.1.7
   arachidonyl-carnitine + CoA => arachidonyl-CoA + L-carnitine  (endoplasmic reticulum)
   Genes: CRAT Closed in the default model.

128. MAR02908, EC 2.3.1.7
   CoA + tricosanoylcarnitine => L-carnitine + tricosanoyl-CoA  (endoplasmic reticulum)
   Genes: CRAT Closed in the default model.

129. MAR02911, EC 2.3.1.7
   CoA + tetracosanoylcarnitine => L-carnitine + tetracosanoyl-CoA  (endoplasmic reticulum)
   Genes: CRAT Closed in the default model.

130. MAR02917, EC 2.3.1.7
   CoA + hexacosanoylcarnitine => hexacosanoyl-CoA + L-carnitine  (endoplasmic reticulum)
   Genes: CRAT Closed in the default model.

131. MAR02920, EC 2.3.1.7
   CoA + hexacosenoylcarnitine => hexacosenoyl-CoA + L-carnitine  (endoplasmic reticulum)
   Genes: CRAT Closed in the default model.

Genes: SLC22A5, CRAT, SLC25A20, SLC25A29, CPT1A, CPT1C, CPT1B

Subsystem: Carnitine shuttle (endoplasmic reticular)